# Glycine, serine and threonine metabolism - Burkholderia mallei NCTC 10229
KEGG pathway bml00260
Organism: Burkholderia mallei NCTC 10229 (Prokaryotes > Bacteria > Betaproteobacteria > Burkholderia)
Projected from a reference pathway through KEGG orthologs, so not all of it need apply to this organism.
Class: Metabolism > Amino acid metabolism

Threonine biosynthesis, aspartate => homoserine => threonine (module M00018, complete in this genome)
1. L-Aspartate => 4-Phospho-L-aspartate. ATP + L-Aspartate <=> ADP + 4-Phospho-L-aspartate (R00480, EC 2.7.2.4). Catalysed by aspartate kinase: BMA10229_A3161.
2. 4-Phospho-L-aspartate => L-Aspartate 4-semialdehyde. L-Aspartate 4-semialdehyde + Orthophosphate + NADP+ <=> 4-Phospho-L-aspartate + NADPH + H+ (R02291, EC 1.2.1.11). Catalysed by aspartate-semialdehyde dehydrogenase: asd (BMA10229_1853).
3. L-Aspartate 4-semialdehyde <=> L-Homoserine. L-Homoserine + NAD+ <=> L-Aspartate 4-semialdehyde + NADH + H+ (R01773, EC 1.1.1.3). Catalysed by homoserine dehydrogenase: hom (BMA10229_A0022). Alternatively: L-Homoserine + NADP+ <=> L-Aspartate 4-semialdehyde + NADPH + H+ (R01775, EC 1.1.1.3). Catalysed by homoserine dehydrogenase: hom.
4. L-Homoserine => O-Phospho-L-homoserine. ATP + L-Homoserine <=> ADP + O-Phospho-L-homoserine (R01771, EC 2.7.1.39). Catalysed by homoserine kinase type II: thrB (BMA10229_1681).
5. O-Phospho-L-homoserine => L-Threonine. O-Phospho-L-homoserine + H2O <=> L-Threonine + Orthophosphate (R01466, EC 4.2.3.1). Catalysed by threonine synthase: thrC (BMA10229_A0023).

Serine biosynthesis, glycerate-3P => serine (module M00020, complete in this genome)
1. 3-Phospho-D-glycerate <=> 3-Phosphonooxypyruvate. 3-Phospho-D-glycerate + NAD+ <=> 3-Phosphonooxypyruvate + NADH + H+ (R01513, EC 1.1.1.95). Catalysed by D-3-phosphoglycerate dehydrogenase / 2-oxoglutarate reductase: BMA10229_A2269.
2. 3-Phosphonooxypyruvate <=> O-Phospho-L-serine. O-Phospho-L-serine + 2-Oxoglutarate <=> 3-Phosphonooxypyruvate + L-Glutamate (R04173, EC 2.6.1.52). Catalysed by phosphoserine aminotransferase: serC-2 (BMA10229_A3187), serC-1 (BMA10229_A0951).
3. O-Phospho-L-serine => L-Serine. O-Phospho-L-serine + H2O <=> L-Serine + Orthophosphate (R00582, EC 3.1.3.3). Catalysed by phosphoserine phosphatase: serB (BMA10229_A0094).

Betaine biosynthesis, choline => betaine (module M00555, complete in this genome)
1. Choline => Betaine aldehyde. Choline + Acceptor <=> Betaine aldehyde + Reduced acceptor (R01025, EC 1.1.99.1). Catalysed by choline dehydrogenase: betA (BMA10229_0179).
2. Betaine aldehyde => Betaine. Betaine aldehyde + NAD+ + H2O <=> Betaine + NADH + 2 H+ (R02565, EC 1.2.1.8). Catalysed by betaine-aldehyde dehydrogenase: betB (BMA10229_0180). Alternatively: Betaine aldehyde + NADP+ + H2O <=> Betaine + NADPH + 2 H+ (R02566, EC 1.2.1.8). Catalysed by betaine-aldehyde dehydrogenase: betB.

Glycine cleavage system (module M00621, complete in this genome)
1. Glycine + Lipoylprotein <=> [Protein]-S8-aminomethyldihydrolipoyllysine + CO2 (R03425, EC 1.4.4.2). Catalysed by glycine cleavage system P protein (glycine dehydrogenase): gcvP (BMA10229_A1544).
2. [Protein]-S8-aminomethyldihydrolipoyllysine + Tetrahydrofolate <=> Dihydrolipoylprotein + 5,10-Methylenetetrahydrofolate + Ammonia (R04125, EC 2.1.2.10). Catalysed by glycine cleavage system T protein (aminomethyltransferase): gcvT (BMA10229_A1542).
3. Dihydrolipoylprotein => Lipoylprotein. Dihydrolipoylprotein + NAD+ <=> Lipoylprotein + NADH + H+ (R03815, EC 1.8.1.4). Catalysed by dihydrolipoyl dehydrogenase: lpdA_1 (BMA10229_A0164), lpdA_2 (BMA10229_A3092), lpdA_3 (BMA10229_1318).
4. From the substrate of step 2: Glycine + Tetrahydrofolate => Ammonia + 5,10-Methylenetetrahydrofolate. Glycine + Tetrahydrofolate + NAD+ <=> 5,10-Methylenetetrahydrofolate + Ammonia + CO2 + NADH + H+ (R01221, EC 1.4.1.27). Catalysed by glycine cleavage system P protein (glycine dehydrogenase): gcvP; dihydrolipoyl dehydrogenase: lpdA_1, lpdA_2, lpdA_3; glycine cleavage system T protein (aminomethyltransferase): gcvT; glycine cleavage system H protein: gcvH (BMA10229_A1543).

Betaine degradation, bacteria, betaine => pyruvate (module M00975, partly present)
1. Betaine => N,N-Dimethylglycine. Betaine + NADH + H+ + Oxygen <=> N,N-Dimethylglycine + NAD+ + Formaldehyde + H2O (R13016, EC 1.14.13.251). Catalysed by glycine betaine monooxygenase A: BMA10229_0999; glycine betaine monooxygenase B: BMA10229_0998.
2. N,N-Dimethylglycine => Sarcosine. N,N-Dimethylglycine + 2 Oxidized ferredoxin + H2O <=> Sarcosine + Formaldehyde + 2 Reduced ferredoxin + 2 H+ (R13028, EC 1.5.7.3). Catalysed by N,N-dimethylglycine/sarcosine dehydrogenase: BMA10229_1003; N,N-dimethylglycine/sarcosine catabolism electron transfer flavoprotein subunit alpha: BMA10229_1001; N,N-dimethylglycine/sarcosine catabolism electron transfer flavoprotein subunit beta: BMA10229_1000.
3. Sarcosine => Glycine. Sarcosine + 2 Oxidized ferredoxin + H2O <=> Glycine + Formaldehyde + 2 Reduced ferredoxin + 2 H+ (R13029, EC 1.5.7.3). Catalysed by N,N-dimethylglycine/sarcosine dehydrogenase: BMA10229_1003; N,N-dimethylglycine/sarcosine catabolism electron transfer flavoprotein subunit alpha: BMA10229_1001; N,N-dimethylglycine/sarcosine catabolism electron transfer flavoprotein subunit beta: BMA10229_1000.
4. Glycine <=> L-Serine. 5,10-Methylenetetrahydrofolate + Glycine + H2O <=> Tetrahydrofolate + L-Serine (R00945, EC 2.1.2.1). Catalysed by glycine hydroxymethyltransferase: glyA_2 (BMA10229_1006), glyA_1 (BMA10229_A2668).
5. L-Serine => Pyruvate. L-Serine <=> Pyruvate + Ammonia (R00220, EC 4.3.1.17, 4.3.1.19). Catalysed by L-serine dehydratase: sdaA (BMA10229_A1546); threonine dehydratase: BMA10229_0281, tdcB (BMA10229_A3316), ilvA (BMA10229_A2312).

Further reactions
  L-Aspartate 4-semialdehyde => L-2,4-Diaminobutanoate. L-Glutamate + L-Aspartate 4-semialdehyde <=> 2-Oxoglutarate + L-2,4-Diaminobutanoate (R06977, EC 2.6.1.76). Catalysed by diaminobutyrate-2-oxoglutarate transaminase: dat (BMA10229_A1469), BMA10229_1936.
  L-Threonine <=> Glycine. L-Threonine <=> Glycine + Acetaldehyde (R00751, EC 4.1.2.48). Catalysed by threonine aldolase: ltaE (BMA10229_1124).
  Glycine <=> L-2-Amino-3-oxobutanoic acid. Acetyl-CoA + Glycine <=> CoA + L-2-Amino-3-oxobutanoic acid (R00371, EC 2.3.1.29). Catalysed by glycine C-acetyltransferase: kbl (BMA10229_1430).
  Glycine <=> L-Allothreonine. L-Allothreonine <=> Glycine + Acetaldehyde (R06171, EC 4.1.2.48). Catalysed by threonine aldolase: ltaE.
  L-Allothreonine => L-2-Amino-3-oxobutanoic acid. L-Allothreonine + NADP+ <=> L-2-Amino-3-oxobutanoic acid + NADPH + H+ (R10851, EC 1.1.1.381). Catalysed by 3-hydroxy acid dehydrogenase / malonic semialdehyde reductase: BMA10229_A2666.
  L-Threonine => 2-Oxobutanoate. L-Threonine <=> 2-Oxobutanoate + Ammonia (R00996, EC 4.3.1.19). Catalysed by threonine dehydratase: BMA10229_0281, tdcB, ilvA.
  L-Threonine => L-2-Amino-3-oxobutanoic acid. L-Threonine + NAD+ <=> L-2-Amino-3-oxobutanoic acid + NADH + H+ (R01465, EC 1.1.1.103). Catalysed by threonine 3-dehydrogenase: tdh (BMA10229_1431).
  D-Serine <=> Pyruvate. D-Serine <=> Pyruvate + Ammonia (R00221, EC 4.3.1.18). Catalysed by D-serine dehydratase: BMA10229_A2307.
  L-Serine => Phosphatidylserine. CDP-diacylglycerol + L-Serine <=> CMP + Phosphatidylserine (R01800, EC 2.7.8.8). Catalysed by CDP-diacylglycerol---serine O-phosphatidyltransferase: pssA (BMA10229_A0749).
  L-Serine => L-Tryptophan. L-Serine + Indoleglycerol phosphate <=> L-Tryptophan + D-Glyceraldehyde 3-phosphate + H2O (R02722, EC 4.2.1.20). Catalysed by tryptophan synthase alpha chain: trpA (BMA10229_1859); tryptophan synthase beta chain: trpB (BMA10229_1857).
  D-Glycerate <=> Hydroxypyruvate. D-Glycerate + NAD+ <=> Hydroxypyruvate + NADH + H+ (R01388, EC 1.1.1.81). Catalysed by glyoxylate/hydroxypyruvate/2-ketogluconate reductase: gyaR (BMA10229_A2784).
  D-Glycerate <=> Hydroxypyruvate. D-Glycerate + NADP+ <=> Hydroxypyruvate + NADPH + H+ (R01392, EC 1.1.1.79, 1.1.1.81). Catalysed by glyoxylate/hydroxypyruvate/2-ketogluconate reductase: gyaR.
  D-Glycerate => 2-Phospho-D-glycerate. D-Glycerate + ATP <=> 2-Phospho-D-glycerate + ADP (R08572, EC 2.7.1.165). Catalysed by glycerate 2-kinase: glxK (BMA10229_A3344).
  2-Phospho-D-glycerate <=> 3-Phospho-D-glycerate (R01518, EC 5.4.2.11). Catalysed by 2,3-bisphosphoglycerate-dependent phosphoglycerate mutase: gpmA (BMA10229_A1411); 2,3-bisphosphoglycerate-dependent phosphoglycerate mutase: BMA10229_A1125.

Modules complete in this genome
  Serine biosynthesis, glycerate-3P => serine (M00020)
  Threonine biosynthesis, aspartate => homoserine => threonine (M00018)
  Betaine biosynthesis, choline => betaine (M00555)
  Glycine cleavage system (M00621)
